Nicotinate and nicotinamide metabolism in Lacticaseibacillus casei
Subsystem of Lactobacillus casei strain P1 (Tjmoutinho/Lactobacillus), a genome-scale metabolic model of Lacticaseibacillus casei. It holds 10 reactions and 9 genes.
The model file names no subsystems; reactions are grouped by the subsystem or pathway that their identifiers have in BiGG, VMH, KEGG or MetaCyc, so a group may be only a fragment of its pathway.

reaction | equation | compartment | EC | gene rule | PMID
N-Ribosylnicotinamide:orthophosphate ribosyltransferase | Phosphate + N-Ribosylnicotinamide <=> H+ + Nicotinamide + Ribose 1-phosphate | cytosol | 2.4.2.1 | 1582__SBML_DOTiSBML_DOT__peg_._1723 | -
Nicotinamide amidohydrolase | H2O + Nicotinamide => NH3 + Niacin | cytosol | 3.5.1.19, 3.5.1.4 | 1582__SBML_DOTiSBML_DOT__peg_._2826 | -
Nicotinate D-ribonucleoside:orthophosphate ribosyltransferase | Phosphate + Nicotinate D-ribonucleoside <=> H+ + Niacin + Ribose 1-phosphate | cytosol | 2.4.2.1 | 1582__SBML_DOTiSBML_DOT__peg_._1723 | -
Nicotinate D-ribonucleotide:diphosphate phosphoribosyltransferase | PPi + Nicotinate ribonucleotide <=> PRPP + Niacin | cytosol | 2.4.2.11 | 1582__SBML_DOTiSBML_DOT__peg_._2825 or 1582__SBML_DOTiSBML_DOT__peg_._2892 | -
Nicotinate-nucleotide:pyrophosphate phosphoribosyltransferase (carboxylating) | H+ + PRPP + Quinolinate => CO2 + PPi + Nicotinate ribonucleotide | cytosol | 2.4.2.19 | 1582__SBML_DOTiSBML_DOT__peg_._58 | -
ATP:nicotinamide-nucleotide adenylyltransferase | ATP + Nicotinate ribonucleotide <=> PPi + Deamido-NAD | cytosol | 2.7.7.1, 2.7.7.18 | 1582__SBML_DOTiSBML_DOT__peg_._2241 or 1582__SBML_DOTiSBML_DOT__peg_._2241 | -
deamido-NAD+:ammonia ligase (AMP-forming) | ATP + NH3 + Deamido-NAD => NAD + PPi + AMP + 2 H+ | cytosol | 6.3.1.5, 6.3.5.1 | 1582__SBML_DOTiSBML_DOT__peg_._2894 | -
ATP:N-ribosylnicotinamide 5'-phosphotransferase | ATP + N-Ribosylnicotinamide <=> ADP + H+ + Nicotinamide ribonucleotide | cytosol | 2.7.1.22 | 1582__SBML_DOTiSBML_DOT__peg_._2369 | -
ATP:nicotinamide-nucleotide adenylyltransferase | ATP + Nicotinamide ribonucleotide <=> NAD + PPi | cytosol | 2.7.7.1, 2.7.7.18 | 1582__SBML_DOTiSBML_DOT__peg_._2241 | -
ATP:NAD+ 2'-phosphotransferase | ATP + NAD <=> NADP + ADP + H+ | cytosol | 2.7.1.23 | 1582__SBML_DOTiSBML_DOT__peg_._371 | -